Pathway: Valine, leucine and isoleucine degradation - Clostridium felsineum DSM 7320
KEGG pathway crw00280
Organism: Clostridium felsineum DSM 7320 (Prokaryotes > Bacteria > Clostridia > Clostridium)
The steps and any description are KEGG's general ones. This genome's genes are matched to them by orthology.
Class: Metabolism > Amino acid metabolism

Reactions:
  L-Leucine <=> 4-Methyl-2-oxopentanoate. L-Leucine + 2-Oxoglutarate <=> 4-Methyl-2-oxopentanoate + L-Glutamate (R01090, EC 2.6.1.42). Catalysed by branched-chain amino acid aminotransferase: ilvE (CROST_010010), dat_2 (CROST_020040).
  (S)-2-Methylbutanoyl-CoA => 2-Methylbut-2-enoyl-CoA. (S)-2-Methylbutanoyl-CoA + Acceptor <=> 2-Methylbut-2-enoyl-CoA + Reduced acceptor (R03172, EC 1.3.8.1). Catalysed by butyryl-CoA dehydrogenase: bcd_1 (CROST_034810), bcd_2 (CROST_034990).
  Acetyl-CoA <=> Acetoacetyl-CoA. 2 Acetyl-CoA <=> CoA + Acetoacetyl-CoA (R00238, EC 2.3.1.9). Catalysed by acetyl-CoA C-acetyltransferase: thlA (CROST_037340).
  2-Methylpropanoyl-CoA => 2-Methylprop-2-enoyl-CoA. 2-Methylpropanoyl-CoA + Acceptor <=> 2-Methylprop-2-enoyl-CoA + Reduced acceptor (R02661, EC 1.3.8.1). Catalysed by butyryl-CoA dehydrogenase: bcd_1, bcd_2.
  L-Valine <=> 3-Methyl-2-oxobutanoic acid. L-Valine + 2-Oxoglutarate <=> 3-Methyl-2-oxobutanoic acid + L-Glutamate (R01214, EC 2.6.1.42). Catalysed by branched-chain amino acid aminotransferase: ilvE, dat_2.
  L-Isoleucine <=> (S)-3-Methyl-2-oxopentanoic acid. L-Isoleucine + 2-Oxoglutarate <=> (S)-3-Methyl-2-oxopentanoic acid + L-Glutamate (R02199, EC 2.6.1.42). Catalysed by branched-chain amino acid aminotransferase: ilvE, dat_2.
  L-3-Aminoisobutanoate <=> (S)-Methylmalonate semialdehyde. L-3-Aminoisobutanoate + 2-Oxoglutarate <=> (S)-Methylmalonate semialdehyde + L-Glutamate (R04188, EC 2.6.1.22). Catalysed by 4-aminobutyrate aminotransferase / (S)-3-amino-2-methylpropionate transaminase / 5-aminovalerate transaminase: gabT_2 (CROST_028520).
